FNEF8-bin_6_1_model_KBase_model (celawson87/reverseEcology): Riboflavin metabolism
Organism: an organism or community that the file does not name
8 reactions and 5 genes.
The model file names no subsystems; reactions are grouped by the subsystem or pathway that their identifiers have in BiGG, VMH, KEGG or MetaCyc, so a group may be only a fragment of its pathway.

reaction | equation | compartment | EC | gene rule | PMID
rxn05040_c0: D ribulose 5 phosphate formate lyase L 3 4 dihydroxybutan 2 one 4 phosphate forming | D-Ribulose5-phosphate → Formate + H+ + 3-4-dihydroxy-2-butanone4-phosphate | cytosol_0 | 4.1.99.12 | (FNEF8-bin_6.genome.CDS.4623) and (FNEF8-bin_6.genome.CDS.4623) | -
rxn03080_c0: 5 amino 6 D ribitylaminouracil butanedionetransferase | 4--1-D-Ribitylamino-5-aminouracil + 3-4-dihydroxy-2-butanone4-phosphate ⇌ 2 H2O + Phosphate + H+ + 6-7-Dimethyl-8--1-D-ribityllumazine | cytosol_0 | 2.5.1.78 | FNEF8-bin_6.genome.CDS.4622 | -
rxn00048_c0: 6 7 Dimethyl 8 1 D ribityllumazine 6 7 dimethyl 8 1 D ribityllumazine 2 3 butanediyltransferase | H+ + 2 6-7-Dimethyl-8--1-D-ribityllumazine → Riboflavin + 4--1-D-Ribitylamino-5-aminouracil | cytosol_0 | 2.5.1.9 | FNEF8-bin_6.genome.CDS.4625 | -
rxn00392_c0: ATP:riboflavin 5'-phosphotransferase | ATP + Riboflavin ⇌ ADP + FMN + H+ | cytosol_0 | 2.7.1.26 | (FNEF8-bin_6.genome.CDS.3328) and (FNEF8-bin_6.genome.CDS.3328) | -
rxn00122_c0: ATP:FMN adenylyltransferase | ATP + FMN → PPi + FAD | cytosol_0 | 2.7.7.2 | (FNEF8-bin_6.genome.CDS.3328) and (FNEF8-bin_6.genome.CDS.3328) | -
rxn00300_c0: GTP 7 8 8 9 dihydrolase diphosphate forming | 3 H2O + GTP → PPi + Formate + 3 H+ + 2,5-Diamino-6-(5'-phosphoribosylamino)-4-pyrimidineone | cytosol_0 | 3.5.4.25 | FNEF8-bin_6.genome.CDS.4623 | -
rxn02475_c0: 2 5 Diamino 6 hydroxy 4 5 phosphoribosylamino pyrimidine 2 aminohydrolase | H2O + H+ + 2,5-Diamino-6-(5'-phosphoribosylamino)-4-pyrimidineone → NH3 + 5-Amino-6--5-phosphoribosylaminouracil | cytosol_0 | 3.5.4.26 | (FNEF8-bin_6.genome.CDS.4624) and (FNEF8-bin_6.genome.CDS.4624) | -
rxn02474_c0: 5-amino-6-(5-phosphoribitylamino)uracil:NADP+ 1'-oxidoreductase | NADP + 5-Amino-6--5-phosphoribitylaminouracil ⇌ NADPH + H+ + 5-Amino-6--5-phosphoribosylaminouracil | cytosol_0 | 1.1.1.193 | ((FNEF8-bin_6.genome.CDS.4624)) or ((FNEF8-bin_6.genome.CDS.4624)) | -